EMBL GEMs Pyramidobacter piscolens W5455, a genome-scale metabolic model of Pyramidobacter piscolens W5455: subsystems with one or two reactions
The model file names no subsystems; reactions are grouped by the subsystem or pathway that their identifiers have in BiGG, VMH, KEGG or MetaCyc, so a group may be only a fragment of its pathway.

1. Phosphoacetylglucosamine mutase, EC 5.4.2.3
   N-Acetyl-D-glucosamine 6-phosphate <=> N-Acetyl-D-glucosamine 1-phosphate  (cytosol)
   Genes: WP_009164920.1
Subsystem: Aminosugars metabolism

1. Acetyl-CoA synthase (propionate), EC 6.2.1.17
   ATP + CoA + Propionate (n-C3:0) => AMP + Propanoyl-CoA + Diphosphate  (cytosol)
Subsystem: Propanoate metabolism

1. Acetoin dehydrogenase
   CoA + NAD+ + R Acetoin => Acetaldehyde + Acetyl-CoA + H+ + NADH  (cytosol)
   Genes: WP_009164910.1 and WP_009165274.1 and WP_009165275.1 and MWL86_RS01630
Subsystem: Alternate Carbon, Butanediol Metabolism

1. Adenylate kinase (Inorganic triphosphate), EC 2.7.4.3
   AMP + Inorganic triphosphate <=> ADP + Diphosphate  (cytosol)
   Genes: WP_009165404.1
2. CMP deaminase, EC 3.5.4.12
   CMP + H+ + H2O => Ammonium + UMP  (cytosol)
   Genes: WP_009164135.1
Subsystem: Nucleotide Metabolism

1. Adenylate kinase (d form)
   DAMP + DATP <=> 2 DADP  (cytosol)
   Genes: WP_009165404.1
Subsystem: Nucleotides

1. 4 amino 5 hydroxymethyl 2 methylpyrimidine synthetase
   5-amino-1-(5-phospho-D-ribosyl)imidazole + 2 H+ => 4-Amino-5-hydroxymethyl-2-methylpyrimidine + Glycolaldehyde + Phosphate  (cytosol)
   Genes: WP_009163520.1
2. Thiaminase, EC 3.5.99.2
   H2O + Thiamin => 4-Amino-5-hydroxymethyl-2-methylpyrimidine + 4-Methyl-5-(2-hydroxyethyl)-thiazole + H+  (cytosol)
Subsystem: Thiamine metabolism

1. Phosphoribosylaminoimidazole carboxylase, EC 4.1.1.21
   5-amino-1-(5-phospho-D-ribosyl)imidazole + CO2 <=> 5-amino-1-(5-phospho-D-ribosyl)imidazole-4-carboxylate + H+  (cytosol)
   Genes: purE
Subsystem: IMP Biosynthesis

1. Alcohol dehydrogenase  glycerol  NADP, EC 1.1.1.72
   D-Glyceraldehyde + H+ + NADPH => Glycerol + NADP+  (cytosol)
   Genes: WP_009165145.1
2. Dihydroxyacetone kinase, EC 2.7.1.29
   ATP + Dihydroxyacetone => ADP + Dihydroxyacetone phosphate + H+  (cytosol)
   Genes: MWL86_RS05035
Subsystem: Glycerolipid metabolism

1. Allantoin transport in via proton symport
   Allantoin [extracellular space] + H+ [extracellular space] <=> Allantoin [cytosol] + H+ [cytosol]
Subsystem: Purine metabolism

1. Adenosine 5'-phosphosulfate reductase;, EC 1.8.4.10
   Adenosine 5'-phosphosulfate + Reduced thioredoxin => AMP + 2 H+ + Sulfite + Oxidized thioredoxin  (cytosol)
Subsystem: Sulfur metabolism

1. L-arginine transport via ABC system, EC 3.6.3.21
   ATP [cytosol] + H2O [cytosol] + L-Arginine [extracellular space] => ADP [cytosol] + L-Arginine [cytosol] + H+ [cytosol] + Phosphate [cytosol]
   Genes: MWL86_RS03165 and WP_009165899.1 and WP_083798304.1
2. L-threonine transport via ABC system
   ATP [cytosol] + H2O [cytosol] + L-Threonine [extracellular space] => ADP [cytosol] + H+ [cytosol] + Phosphate [cytosol] + L-Threonine [cytosol]
   Genes: WP_009164444.1 and WP_009165353.1 and MWL86_RS01410 and WP_009165834.1 and WP_040550990.1
Subsystem: ATP-driven transport

1. Betaine-aldehyde dehydrogenase, EC 1.2.1.8
   Betaine aldehyde + H2O + NAD+ => Glycine betaine + 2 H+ + NADH  (cytosol)
2. Glycine-cleavage complex, EC 1.4.4.2
   Glycine + H+ + Lipoylprotein => CO2 + S Aminomethyldihydrolipoylprotein  (cytosol)
   Genes: (gcvPA and gcvPB) or (gcvPB and gcvH and WP_009165270.1 and WP_040550433.1)
Subsystem: Glycine, serine and threonine metabolism

1. Benzoylsuccinyl-CoA thiolase
   CoA + 4 H+ + O-Succinylbenzoyl-CoA <=> Succinyl-CoA + Benzoyl-CoA  (cytosol)
2. Succinyl:benzoate CoA transferase
   4 H+ + Succinyl-CoA + Benzoate <=> Succinate + Benzoyl-CoA  (cytosol)
Subsystem: Aromatic Compound degradation

1. Choline dehydrogenase  FAD dependent, EC 1.1.99.1
   Choline + FAD => Betaine aldehyde + FADH2  (cytosol)
   Genes: WP_009164511.1
Subsystem: Other function

1. GTP cyclohydrolase II
   GTP + 3 H2O => Formate + 2 H+ + Diphosphate + 2 5 Diamino 6 hydroxy 4 5 phosphoribosylamino pyrimidine  (cytosol)
   Genes: WP_009163688.1
2. Diaminohydroxyphosphoribosylaminopyrimidine deaminase
   H+ + H2O + 2 5 Diamino 6 hydroxy 4 5 phosphoribosylamino pyrimidine => 5-Amino-6-(5'-phosphoribosylamino)uracil + Ammonium  (cytosol)
   Genes: WP_050768911.1
Subsystem: Riboflavin metabolism

1. D-galactarte transport via proton symport, reversible
   D-Galactarate [extracellular space] + H+ [extracellular space] <=> D-Galactarate [cytosol] + H+ [cytosol]
Subsystem: Putative Transporters

1. Glycine cleavage complex, EC 2.1.2.10
   5,6,7,8-Tetrahydrofolate + S Aminomethyldihydrolipoylprotein => 5,10-Methylenetetrahydrofolate + Ammonium + Dihydrolipolprotein  (cytosol)
   Genes: gcvT
Subsystem: One carbon pool by folate

1. Glyoxylate oxidase
   Glyoxylate + H2O + NAD+ => 2 H+ + NADH + Oxalate  (cytosol)
Subsystem: Glyoxylate and dicarboxylate metabolism

1. Glycerate kinase, EC 2.7.1.31
   ATP + (R)-Glycerate => 3-Phospho-D-glycerate + ADP + H+  (cytosol)
   Genes: WP_009164715.1
Subsystem: Glyoxylate Metabolism

1. Glyoxalase I; Ni-dependent, EC 4.4.1.5
   (R)-S-Lactoylglutathione <=> Reduced glutathione + Methylglyoxal  (cytosol)
   Genes: MWL86_RS03880
Subsystem: Calvin cycle/Pentose phosphate pathway

1. Hydroxylamine reductase, EC 1.7.99.1
   2 H+ + NADH + Hydroxylamine => H2O + NAD+ + Ammonium  (cytosol)
   Genes: WP_009165693.1
2. NTRARz
   Nitrate + Reduced thioredoxin => H2O + Nitrite + Oxidized thioredoxin  (cytosol)
   Genes: ahpC
Subsystem: Nitrite metabolism

1. Hydroxymethylglutaryl-CoA lyase, EC 4.1.3.4
   Hydroxymethylglutaryl CoA => Acetoacetate + Acetyl-CoA  (cytosol)
   Genes: WP_009164058.1
Subsystem: Terpenoid backbone biosynthesis

1. Isobutyryl-CoA mutase, EC 5.4.99.13
   Butanoyl-CoA <=> Isobutyryl-CoA  (cytosol)
2. 3-oxoacid CoA-transferase (Succinyl-CoA: acetoacetate), EC 2.8.3.5
   Acetoacetate + Succinyl-CoA => Acetoacetyl-CoA + Succinate  (cytosol)
   Genes: WP_009164455.1
Subsystem: Central Metabolism

1. Potassium transport out via proton antiport
   Potassium [cytosol] + H+ [extracellular space] => H+ [cytosol] + Potassium [extracellular space]
   Genes: MWL86_RS10490 or MWL86_RS10460
Subsystem: Channel-type facilitator

1. Mannose 1 phosphate guanylyltransferase, EC 2.7.7.13
   GTP + H+ + D-Mannose 1-phosphate => GDP-D-mannose + Diphosphate  (cytosol)
Subsystem: Fructose and mannose metabolism

1. NAPRTase, EC 2.4.2.11
   H+ + Nicotinate + 5-Phospho-alpha-D-ribose 1-diphosphate => Nicotinate D-ribonucleotide + Diphosphate  (cytosol)
   Genes: WP_009166146.1
Subsystem: Nicotinate and nicotinamide metabolism

1. Nucleoside-triphosphatase (ATP), EC 3.6.4.9
   ATP + H2O => ADP + H+ + Phosphate  (cytosol)
   Genes: WP_009165200.1 or WP_009165653.1 or WP_083798211.1
2. ATP maintenance requirement, EC 3.6.1.15, 3.6.1.3, 3.6.1.5
   ATP + H2O => ADP + H+ + Phosphate  (cytosol)
   Genes: none (spontaneous)
Subsystem: Biomass and maintenance functions

1. Nitrite Reductase (hydroxylamine forming)
   5 H+ + Nitrite + 2 Ferredoxin (reduced form 4:2) => H2O + 2 Ferredoxin (oxidized form 4:2) + Hydroxylamine  (cytosol)
Subsystem: Nitrate Reduction Pathway

1. Ornithine transacetylase, EC 2.3.1.35
   N2-Acetyl-L-ornithine + L-Glutamate <=> N-Acetyl-L-glutamate + Ornithine  (cytosol)
   Genes: WP_009164152.1
Subsystem: Amino Acid Metabolism

1. Oxalate decarboxylase, EC 4.1.1.2
   H+ + Oxalate => CO2 + Formate  (cytosol)
   Genes: MWL86_RS00430
Subsystem: Photorespiration/Glyoxylate Degredation

1. Phosphoribosylformylglycinamidine synthase, EC 6.3.5.3
   ATP + N2-Formyl-N1-(5-phospho-D-ribosyl)glycinamide + L-Glutamine + H2O => ADP + 2-(Formamido)-N1-(5-phospho-D-ribosyl)acetamidine + L-Glutamate + 2 H+ + Phosphate  (cytosol)
   Genes: purL and purQ and purS
2. Phosphoribosylaminoimidazole synthetase, EC 6.3.3.1
   ATP + 2-(Formamido)-N1-(5-phospho-D-ribosyl)acetamidine => ADP + 5-amino-1-(5-phospho-D-ribosyl)imidazole + H+ + Phosphate  (cytosol)
   Genes: WP_009164882.1
Subsystem: Nucleotides and nucleic acids

1. Serine-pyruvate aminotransferase, EC 2.6.1.51
   Pyruvate + L-Serine <=> L-Alanine + Hydroxypyruvate  (cytosol)
Subsystem: Alanine, aspartate and glutamate metabolism

1. Succinate transport via ABC system
   ATP [cytosol] + H2O [cytosol] + Succinate [extracellular space] => ADP [cytosol] + H+ [cytosol] + Phosphate [cytosol] + Succinate [cytosol]
   Genes: WP_009165096.1
Subsystem: SUCC transport

1. Tryptophan transaminase, EC 2.6.1.27
   2-Oxoglutarate + L-Tryptophan <=> L-Glutamate + Indolepyruvate  (cytosol)
   Genes: WP_009163776.1 or WP_009163860.1 or WP_009163945.1
Subsystem: Tryptophan metabolism

1. UDP-N-acetyl-D-glucosamine 2-epimerase (Hydrolysis), EC 5.1.3.7
   H2O + UDP-N-acetyl-D-glucosamine => N-Acetyl-D-mannosamine + H+ + UDP  (cytosol)
   Genes: wecB
Subsystem: Aminosugar metabolism